gapfilled_cpd00099_c0 (C-CoMP-STC/GEM-mit1002): One carbon pool by folate
Organism: an organism or community that the file does not name
9 reactions and 9 genes.
The model file names no subsystems; reactions are grouped by the subsystem or pathway that their identifiers have in BiGG, VMH, KEGG or MetaCyc, so a group may be only a fragment of its pathway.

- NADP + 5-Methyltetrahydrofolate <-> NADPH + H+ + 5-10-Methylenetetrahydrofolate in the cytosol. 5-methyltetrahydrofolate:NADP+ oxidoreductase (EC 1.5.1.20), encoded by 3550.
- NADP + 5-10-Methylenetetrahydrofolate <-> NADPH + 5-10-Methenyltetrahydrofolate in the cytosol. 5,10-methylenetetrahydrofolate:NADP+ oxidoreductase (EC 1.5.1.5), encoded by 2671.
- H2O + 5-10-Methenyltetrahydrofolate <-> H+ + 10-Formyltetrahydrofolate in the cytosol. 5,10-Methenyltetrahydrofolate 5-hydrolase(decyclizing) (EC 3.5.4.9), encoded by 2671.
- 2 H+ + Tetrahydrofolate + N-Formyl-GAR <-> H2O + 5-10-Methenyltetrahydrofolate + GAR in the cytosol. rxn03005 (EC 2.1.2.2), encoded by 2135.
- H2O + 5-10-Methenyltetrahydrofolate <-> H+ + 5-Formyltetrahydrofolate in the cytosol. S-Aminomethyldihydrolipoylprotein:(6S)-tetrahydrofolate aminomethyltransferase (ammonia-forming) (EC 2.1.2.10), encoded by 536 or 2612.
- ATP + 5-Formyltetrahydrofolate -> ADP + Phosphate + 5-10-Methenyltetrahydrofolate in the cytosol. 5-Formyltetrahydrofolate cyclo-ligase (ADP-forming) (EC 6.3.3.2), encoded by 2888.
- NAD + 5-Methyltetrahydrofolate <-> NADH + H+ + 5-10-Methylenetetrahydrofolate in the cytosol. 5-methyltetrahydrofolate:NAD+ oxidoreductase (EC 1.5.1.20), no gene assigned.
- NADP + Tetrahydrofolate <-> NADPH + H+ + Dihydrofolate in the cytosol. 5,6,7,8-Tetrahydrofolate:NADP+ oxidoreductase (EC 1.5.1.3), encoded by 3637 or 1536 or 604.
- NADP + Dihydrofolate <-> NADPH + H+ + Folate in the cytosol. Dihydrofolate:NADP+ oxidoreductase (EC 1.5.1.3), encoded by 3637 or 1536 or 604.

Genes: 3550, 2671, 2888, 2135, 536, 2612, 3637, 1536, 604